AGORA2 Streptococcus oralis SK100: Nucleotide sugar metabolism
Organism: Streptococcus oralis SK100
4 reactions and 8 genes.

1. CDP-3,6-dideoxy-D-glucose 2-epimerase (DDOGE)
   CDP-3,6-dideoxy-D-glucose ⇌ CDP-3,6-dideoxy-D-mannose  (cytosol)
   Genes: HMPREF1114_RS10795 or WP_000352764.1

2. Glucose-1-Phosphate Thymidylyltransferase (G1PTT), EC 2.7.7.24
   dTTP + D-Glucose 1-phosphate + H+ → dTDP-glucose(2-) + Diphosphate  (cytosol)
   Genes: WP_000676128.1 or HMPREF1114_RS09225

3. DTDPglucose 4, 6-Dehydratase (TDPGDH), EC 4.2.1.46
   dTDP-glucose(2-) → dTDP-4-dehydro-6-deoxy-alpha-D-glucose(2-) + H2O  (cytosol)
   Genes: WP_000141515.1 or HMPREF1114_RS09240

4. ATP:D-ribose-5-phosphate 1-phosphotransferase (R5PPT)
   ATP + alpha-D-Ribose 5-phosphate ⇌ ADP + H+ + D-Ribose 1,5-bisphosphate  (cytosol)
   Genes: HMPREF1114_RS05635 or WP_000068124.1